# Apolipoprotein E (gene APOE, UniProt P02649, HMDBP01986, locus 19q13.2); also called Apo-E (part 31 of 36)

Organism: Homo sapiens

## Associated metabolites
TG(20:4(5Z,8Z,11Z,14Z)/22:2(13Z,16Z)/22:4(7Z,10Z,13Z,16Z)) (PMID 22347399); TG(20:4(5Z,8Z,11Z,14Z)/22:2(13Z,16Z)/22:5(4Z,7Z,10Z,13Z,16Z)) (PMID 22347399); TG(20:4(5Z,8Z,11Z,14Z)/22:2(13Z,16Z)/18:3(9Z,12Z,15Z)) (PMID 22347399); TG(20:4(5Z,8Z,11Z,14Z)/22:2(13Z,16Z)/18:4(6Z,9Z,12Z,15Z)) (PMID 22347399); TG(20:4(5Z,8Z,11Z,14Z)/22:2(13Z,16Z)/20:4(8Z,11Z,14Z,17Z)) (PMID 22347399); TG(20:4(5Z,8Z,11Z,14Z)/22:2(13Z,16Z)/20:5(5Z,8Z,11Z,14Z,17Z)) (PMID 22347399); TG(20:4(5Z,8Z,11Z,14Z)/22:2(13Z,16Z)/22:5(7Z,10Z,13Z,16Z,19Z)) (PMID 22347399); TG(20:4(5Z,8Z,11Z,14Z)/22:2(13Z,16Z)/22:6(4Z,7Z,10Z,13Z,16Z,19Z)) (PMID 22347399); TG(20:4(5Z,8Z,11Z,14Z)/22:2(13Z,16Z)/O-18:0) (PMID 22347399); TG(20:4(5Z,8Z,11Z,14Z)/22:4(7Z,10Z,13Z,16Z)/20:4(5Z,8Z,11Z,14Z)) (PMID 22347399); TG(20:4(5Z,8Z,11Z,14Z)/22:4(7Z,10Z,13Z,16Z)/22:2(13Z,16Z)) (PMID 22347399); TG(20:4(5Z,8Z,11Z,14Z)/22:4(7Z,10Z,13Z,16Z)/22:4(7Z,10Z,13Z,16Z)) (PMID 22347399); TG(20:4(5Z,8Z,11Z,14Z)/22:4(7Z,10Z,13Z,16Z)/22:5(4Z,7Z,10Z,13Z,16Z)) (PMID 22347399); TG(20:4(5Z,8Z,11Z,14Z)/22:4(7Z,10Z,13Z,16Z)/18:3(9Z,12Z,15Z)) (PMID 22347399); TG(20:4(5Z,8Z,11Z,14Z)/22:4(7Z,10Z,13Z,16Z)/18:4(6Z,9Z,12Z,15Z)) (PMID 22347399); TG(20:4(5Z,8Z,11Z,14Z)/22:4(7Z,10Z,13Z,16Z)/20:4(8Z,11Z,14Z,17Z)) (PMID 22347399); TG(20:4(5Z,8Z,11Z,14Z)/22:4(7Z,10Z,13Z,16Z)/20:5(5Z,8Z,11Z,14Z,17Z)) (PMID 22347399); TG(20:4(5Z,8Z,11Z,14Z)/22:4(7Z,10Z,13Z,16Z)/22:5(7Z,10Z,13Z,16Z,19Z)) (PMID 22347399); TG(20:4(5Z,8Z,11Z,14Z)/22:4(7Z,10Z,13Z,16Z)/22:6(4Z,7Z,10Z,13Z,16Z,19Z)) (PMID 22347399); TG(20:4(5Z,8Z,11Z,14Z)/22:4(7Z,10Z,13Z,16Z)/O-18:0) (PMID 22347399); TG(20:4(5Z,8Z,11Z,14Z)/22:5(4Z,7Z,10Z,13Z,16Z)/20:4(5Z,8Z,11Z,14Z)) (PMID 22347399); TG(20:4(5Z,8Z,11Z,14Z)/22:5(4Z,7Z,10Z,13Z,16Z)/22:2(13Z,16Z)) (PMID 22347399); TG(20:4(5Z,8Z,11Z,14Z)/22:5(4Z,7Z,10Z,13Z,16Z)/22:4(7Z,10Z,13Z,16Z)) (PMID 22347399); TG(20:4(5Z,8Z,11Z,14Z)/22:5(4Z,7Z,10Z,13Z,16Z)/22:5(4Z,7Z,10Z,13Z,16Z)) (PMID 22347399); TG(20:4(5Z,8Z,11Z,14Z)/22:5(4Z,7Z,10Z,13Z,16Z)/18:3(9Z,12Z,15Z)) (PMID 22347399); TG(20:4(5Z,8Z,11Z,14Z)/22:5(4Z,7Z,10Z,13Z,16Z)/18:4(6Z,9Z,12Z,15Z)) (PMID 22347399); TG(20:4(5Z,8Z,11Z,14Z)/22:5(4Z,7Z,10Z,13Z,16Z)/20:4(8Z,11Z,14Z,17Z)) (PMID 22347399); TG(20:4(5Z,8Z,11Z,14Z)/22:5(4Z,7Z,10Z,13Z,16Z)/20:5(5Z,8Z,11Z,14Z,17Z)) (PMID 22347399); TG(20:4(5Z,8Z,11Z,14Z)/22:5(4Z,7Z,10Z,13Z,16Z)/22:5(7Z,10Z,13Z,16Z,19Z)) (PMID 22347399); TG(20:4(5Z,8Z,11Z,14Z)/22:5(4Z,7Z,10Z,13Z,16Z)/22:6(4Z,7Z,10Z,13Z,16Z,19Z)) (PMID 22347399); TG(20:4(5Z,8Z,11Z,14Z)/22:5(4Z,7Z,10Z,13Z,16Z)/O-18:0) (PMID 22347399); TG(20:4(5Z,8Z,11Z,14Z)/18:3(9Z,12Z,15Z)/20:4(5Z,8Z,11Z,14Z)) (PMID 22347399); TG(20:4(5Z,8Z,11Z,14Z)/18:3(9Z,12Z,15Z)/22:2(13Z,16Z)) (PMID 22347399); TG(20:4(5Z,8Z,11Z,14Z)/18:3(9Z,12Z,15Z)/22:4(7Z,10Z,13Z,16Z)) (PMID 22347399); TG(20:4(5Z,8Z,11Z,14Z)/18:3(9Z,12Z,15Z)/22:5(4Z,7Z,10Z,13Z,16Z)) (PMID 22347399); TG(20:4(5Z,8Z,11Z,14Z)/18:3(9Z,12Z,15Z)/18:3(9Z,12Z,15Z)) (PMID 22347399); TG(20:4(5Z,8Z,11Z,14Z)/18:3(9Z,12Z,15Z)/18:4(6Z,9Z,12Z,15Z)) (PMID 22347399); TG(20:4(5Z,8Z,11Z,14Z)/18:3(9Z,12Z,15Z)/20:4(8Z,11Z,14Z,17Z)) (PMID 22347399); TG(20:4(5Z,8Z,11Z,14Z)/18:3(9Z,12Z,15Z)/20:5(5Z,8Z,11Z,14Z,17Z)) (PMID 22347399); TG(20:4(5Z,8Z,11Z,14Z)/18:3(9Z,12Z,15Z)/22:5(7Z,10Z,13Z,16Z,19Z)) (PMID 22347399); TG(20:4(5Z,8Z,11Z,14Z)/18:3(9Z,12Z,15Z)/22:6(4Z,7Z,10Z,13Z,16Z,19Z)) (PMID 22347399); TG(20:4(5Z,8Z,11Z,14Z)/18:3(9Z,12Z,15Z)/O-18:0) (PMID 22347399); TG(20:4(5Z,8Z,11Z,14Z)/18:4(6Z,9Z,12Z,15Z)/20:4(5Z,8Z,11Z,14Z)) (PMID 22347399); TG(20:4(5Z,8Z,11Z,14Z)/18:4(6Z,9Z,12Z,15Z)/22:2(13Z,16Z)) (PMID 22347399); TG(20:4(5Z,8Z,11Z,14Z)/18:4(6Z,9Z,12Z,15Z)/22:4(7Z,10Z,13Z,16Z)) (PMID 22347399); TG(20:4(5Z,8Z,11Z,14Z)/18:4(6Z,9Z,12Z,15Z)/22:5(4Z,7Z,10Z,13Z,16Z)) (PMID 22347399); TG(20:4(5Z,8Z,11Z,14Z)/18:4(6Z,9Z,12Z,15Z)/18:3(9Z,12Z,15Z)) (PMID 22347399); TG(20:4(5Z,8Z,11Z,14Z)/18:4(6Z,9Z,12Z,15Z)/18:4(6Z,9Z,12Z,15Z)) (PMID 22347399); TG(20:4(5Z,8Z,11Z,14Z)/18:4(6Z,9Z,12Z,15Z)/20:4(8Z,11Z,14Z,17Z)) (PMID 22347399); TG(20:4(5Z,8Z,11Z,14Z)/18:4(6Z,9Z,12Z,15Z)/20:5(5Z,8Z,11Z,14Z,17Z)) (PMID 22347399); TG(20:4(5Z,8Z,11Z,14Z)/18:4(6Z,9Z,12Z,15Z)/22:5(7Z,10Z,13Z,16Z,19Z)) (PMID 22347399); TG(20:4(5Z,8Z,11Z,14Z)/18:4(6Z,9Z,12Z,15Z)/22:6(4Z,7Z,10Z,13Z,16Z,19Z)) (PMID 22347399); TG(20:4(5Z,8Z,11Z,14Z)/18:4(6Z,9Z,12Z,15Z)/O-18:0) (PMID 22347399); TG(20:4(5Z,8Z,11Z,14Z)/20:4(8Z,11Z,14Z,17Z)/20:4(5Z,8Z,11Z,14Z)) (PMID 22347399); TG(20:4(5Z,8Z,11Z,14Z)/20:4(8Z,11Z,14Z,17Z)/22:2(13Z,16Z)) (PMID 22347399); TG(20:4(5Z,8Z,11Z,14Z)/20:4(8Z,11Z,14Z,17Z)/22:4(7Z,10Z,13Z,16Z)) (PMID 22347399); TG(20:4(5Z,8Z,11Z,14Z)/20:4(8Z,11Z,14Z,17Z)/22:5(4Z,7Z,10Z,13Z,16Z)) (PMID 22347399); TG(20:4(5Z,8Z,11Z,14Z)/20:4(8Z,11Z,14Z,17Z)/18:3(9Z,12Z,15Z)) (PMID 22347399); TG(20:4(5Z,8Z,11Z,14Z)/20:4(8Z,11Z,14Z,17Z)/18:4(6Z,9Z,12Z,15Z)) (PMID 22347399); TG(20:4(5Z,8Z,11Z,14Z)/20:4(8Z,11Z,14Z,17Z)/20:4(8Z,11Z,14Z,17Z)) (PMID 22347399); TG(20:4(5Z,8Z,11Z,14Z)/20:4(8Z,11Z,14Z,17Z)/20:5(5Z,8Z,11Z,14Z,17Z)) (PMID 22347399); TG(20:4(5Z,8Z,11Z,14Z)/20:4(8Z,11Z,14Z,17Z)/22:5(7Z,10Z,13Z,16Z,19Z)) (PMID 22347399); TG(20:4(5Z,8Z,11Z,14Z)/20:4(8Z,11Z,14Z,17Z)/22:6(4Z,7Z,10Z,13Z,16Z,19Z)) (PMID 22347399); TG(20:4(5Z,8Z,11Z,14Z)/20:4(8Z,11Z,14Z,17Z)/O-18:0) (PMID 22347399); TG(20:4(5Z,8Z,11Z,14Z)/20:5(5Z,8Z,11Z,14Z,17Z)/20:4(5Z,8Z,11Z,14Z)) (PMID 22347399); TG(20:4(5Z,8Z,11Z,14Z)/20:5(5Z,8Z,11Z,14Z,17Z)/22:2(13Z,16Z)) (PMID 22347399); TG(20:4(5Z,8Z,11Z,14Z)/20:5(5Z,8Z,11Z,14Z,17Z)/22:4(7Z,10Z,13Z,16Z)) (PMID 22347399); TG(20:4(5Z,8Z,11Z,14Z)/20:5(5Z,8Z,11Z,14Z,17Z)/22:5(4Z,7Z,10Z,13Z,16Z)) (PMID 22347399); TG(20:4(5Z,8Z,11Z,14Z)/20:5(5Z,8Z,11Z,14Z,17Z)/18:3(9Z,12Z,15Z)) (PMID 22347399); TG(20:4(5Z,8Z,11Z,14Z)/20:5(5Z,8Z,11Z,14Z,17Z)/18:4(6Z,9Z,12Z,15Z)) (PMID 22347399); TG(20:4(5Z,8Z,11Z,14Z)/20:5(5Z,8Z,11Z,14Z,17Z)/20:4(8Z,11Z,14Z,17Z)) (PMID 22347399); TG(20:4(5Z,8Z,11Z,14Z)/20:5(5Z,8Z,11Z,14Z,17Z)/20:5(5Z,8Z,11Z,14Z,17Z)) (PMID 22347399); TG(20:4(5Z,8Z,11Z,14Z)/20:5(5Z,8Z,11Z,14Z,17Z)/22:5(7Z,10Z,13Z,16Z,19Z)) (PMID 22347399); TG(20:4(5Z,8Z,11Z,14Z)/20:5(5Z,8Z,11Z,14Z,17Z)/22:6(4Z,7Z,10Z,13Z,16Z,19Z)) (PMID 22347399); TG(20:4(5Z,8Z,11Z,14Z)/20:5(5Z,8Z,11Z,14Z,17Z)/O-18:0) (PMID 22347399); TG(20:4(5Z,8Z,11Z,14Z)/22:5(7Z,10Z,13Z,16Z,19Z)/20:4(5Z,8Z,11Z,14Z)) (PMID 22347399); TG(20:4(5Z,8Z,11Z,14Z)/22:5(7Z,10Z,13Z,16Z,19Z)/22:2(13Z,16Z)) (PMID 22347399); TG(20:4(5Z,8Z,11Z,14Z)/22:5(7Z,10Z,13Z,16Z,19Z)/22:4(7Z,10Z,13Z,16Z)) (PMID 22347399); TG(20:4(5Z,8Z,11Z,14Z)/22:5(7Z,10Z,13Z,16Z,19Z)/22:5(4Z,7Z,10Z,13Z,16Z)) (PMID 22347399); TG(20:4(5Z,8Z,11Z,14Z)/22:5(7Z,10Z,13Z,16Z,19Z)/18:3(9Z,12Z,15Z)) (PMID 22347399); TG(20:4(5Z,8Z,11Z,14Z)/22:5(7Z,10Z,13Z,16Z,19Z)/18:4(6Z,9Z,12Z,15Z)) (PMID 22347399); TG(20:4(5Z,8Z,11Z,14Z)/22:5(7Z,10Z,13Z,16Z,19Z)/20:4(8Z,11Z,14Z,17Z)) (PMID 22347399); TG(20:4(5Z,8Z,11Z,14Z)/22:5(7Z,10Z,13Z,16Z,19Z)/20:5(5Z,8Z,11Z,14Z,17Z)) (PMID 22347399); TG(20:4(5Z,8Z,11Z,14Z)/22:5(7Z,10Z,13Z,16Z,19Z)/22:5(7Z,10Z,13Z,16Z,19Z)) (PMID 22347399); TG(20:4(5Z,8Z,11Z,14Z)/22:5(7Z,10Z,13Z,16Z,19Z)/22:6(4Z,7Z,10Z,13Z,16Z,19Z)) (PMID 22347399); TG(20:4(5Z,8Z,11Z,14Z)/22:5(7Z,10Z,13Z,16Z,19Z)/O-18:0) (PMID 22347399); TG(20:4(5Z,8Z,11Z,14Z)/22:6(4Z,7Z,10Z,13Z,16Z,19Z)/20:4(5Z,8Z,11Z,14Z)) (PMID 22347399); TG(20:4(5Z,8Z,11Z,14Z)/22:6(4Z,7Z,10Z,13Z,16Z,19Z)/22:2(13Z,16Z)) (PMID 22347399); TG(20:4(5Z,8Z,11Z,14Z)/22:6(4Z,7Z,10Z,13Z,16Z,19Z)/22:4(7Z,10Z,13Z,16Z)) (PMID 22347399); TG(20:4(5Z,8Z,11Z,14Z)/22:6(4Z,7Z,10Z,13Z,16Z,19Z)/22:5(4Z,7Z,10Z,13Z,16Z)) (PMID 22347399); TG(20:4(5Z,8Z,11Z,14Z)/22:6(4Z,7Z,10Z,13Z,16Z,19Z)/18:3(9Z,12Z,15Z)) (PMID 22347399); TG(20:4(5Z,8Z,11Z,14Z)/22:6(4Z,7Z,10Z,13Z,16Z,19Z)/18:4(6Z,9Z,12Z,15Z)) (PMID 22347399); TG(20:4(5Z,8Z,11Z,14Z)/22:6(4Z,7Z,10Z,13Z,16Z,19Z)/20:4(8Z,11Z,14Z,17Z)) (PMID 22347399); TG(20:4(5Z,8Z,11Z,14Z)/22:6(4Z,7Z,10Z,13Z,16Z,19Z)/20:5(5Z,8Z,11Z,14Z,17Z)) (PMID 22347399); TG(20:4(5Z,8Z,11Z,14Z)/22:6(4Z,7Z,10Z,13Z,16Z,19Z)/22:5(7Z,10Z,13Z,16Z,19Z)) (PMID 22347399); TG(20:4(5Z,8Z,11Z,14Z)/22:6(4Z,7Z,10Z,13Z,16Z,19Z)/22:6(4Z,7Z,10Z,13Z,16Z,19Z)) (PMID 22347399); TG(20:4(5Z,8Z,11Z,14Z)/22:6(4Z,7Z,10Z,13Z,16Z,19Z)/O-18:0) (PMID 22347399); TG(20:4(5Z,8Z,11Z,14Z)/O-18:0/20:4(5Z,8Z,11Z,14Z)) (PMID 22347399); TG(20:4(5Z,8Z,11Z,14Z)/O-18:0/22:2(13Z,16Z)) (PMID 22347399); TG(20:4(5Z,8Z,11Z,14Z)/O-18:0/22:4(7Z,10Z,13Z,16Z)) (PMID 22347399); TG(20:4(5Z,8Z,11Z,14Z)/O-18:0/22:5(4Z,7Z,10Z,13Z,16Z)) (PMID 22347399); TG(20:4(5Z,8Z,11Z,14Z)/O-18:0/18:3(9Z,12Z,15Z)) (PMID 22347399); TG(20:4(5Z,8Z,11Z,14Z)/O-18:0/18:4(6Z,9Z,12Z,15Z)) (PMID 22347399); TG(20:4(5Z,8Z,11Z,14Z)/O-18:0/20:4(8Z,11Z,14Z,17Z)) (PMID 22347399); TG(20:4(5Z,8Z,11Z,14Z)/O-18:0/20:5(5Z,8Z,11Z,14Z,17Z)) (PMID 22347399); TG(20:4(5Z,8Z,11Z,14Z)/O-18:0/22:5(7Z,10Z,13Z,16Z,19Z)) (PMID 22347399); TG(20:4(5Z,8Z,11Z,14Z)/O-18:0/22:6(4Z,7Z,10Z,13Z,16Z,19Z)) (PMID 22347399); TG(22:2(13Z,16Z)/14:0/22:2(13Z,16Z)) (PMID 22347399); TG(22:2(13Z,16Z)/14:0/22:4(7Z,10Z,13Z,16Z)) (PMID 22347399); TG(22:2(13Z,16Z)/14:0/22:5(4Z,7Z,10Z,13Z,16Z)) (PMID 22347399); TG(22:2(13Z,16Z)/14:0/18:3(9Z,12Z,15Z)) (PMID 22347399); TG(22:2(13Z,16Z)/14:0/18:4(6Z,9Z,12Z,15Z)) (PMID 22347399); TG(22:2(13Z,16Z)/14:0/20:4(8Z,11Z,14Z,17Z)) (PMID 22347399); TG(22:2(13Z,16Z)/14:0/20:5(5Z,8Z,11Z,14Z,17Z)) (PMID 22347399); TG(22:2(13Z,16Z)/14:0/22:5(7Z,10Z,13Z,16Z,19Z)) (PMID 22347399); TG(22:2(13Z,16Z)/14:0/22:6(4Z,7Z,10Z,13Z,16Z,19Z)) (PMID 22347399); TG(22:2(13Z,16Z)/14:0/O-18:0) (PMID 22347399); TG(22:2(13Z,16Z)/15:0/22:2(13Z,16Z)) (PMID 22347399); TG(22:2(13Z,16Z)/15:0/22:4(7Z,10Z,13Z,16Z)) (PMID 22347399); TG(22:2(13Z,16Z)/15:0/22:5(4Z,7Z,10Z,13Z,16Z)) (PMID 22347399); TG(22:2(13Z,16Z)/15:0/18:3(9Z,12Z,15Z)) (PMID 22347399); TG(22:2(13Z,16Z)/15:0/18:4(6Z,9Z,12Z,15Z)) (PMID 22347399); TG(22:2(13Z,16Z)/15:0/20:4(8Z,11Z,14Z,17Z)) (PMID 22347399); TG(22:2(13Z,16Z)/15:0/20:5(5Z,8Z,11Z,14Z,17Z)) (PMID 22347399); TG(22:2(13Z,16Z)/15:0/22:5(7Z,10Z,13Z,16Z,19Z)) (PMID 22347399); TG(22:2(13Z,16Z)/15:0/22:6(4Z,7Z,10Z,13Z,16Z,19Z)) (PMID 22347399); TG(22:2(13Z,16Z)/15:0/O-18:0) (PMID 22347399); TG(22:2(13Z,16Z)/16:0/22:2(13Z,16Z)) (PMID 22347399); TG(22:2(13Z,16Z)/16:0/22:4(7Z,10Z,13Z,16Z)) (PMID 22347399); TG(22:2(13Z,16Z)/16:0/22:5(4Z,7Z,10Z,13Z,16Z)) (PMID 22347399); TG(22:2(13Z,16Z)/16:0/18:3(9Z,12Z,15Z)) (PMID 22347399); TG(22:2(13Z,16Z)/16:0/18:4(6Z,9Z,12Z,15Z)) (PMID 22347399); TG(22:2(13Z,16Z)/16:0/20:4(8Z,11Z,14Z,17Z)) (PMID 22347399); TG(22:2(13Z,16Z)/16:0/20:5(5Z,8Z,11Z,14Z,17Z)) (PMID 22347399); TG(22:2(13Z,16Z)/16:0/22:5(7Z,10Z,13Z,16Z,19Z)) (PMID 22347399); TG(22:2(13Z,16Z)/16:0/22:6(4Z,7Z,10Z,13Z,16Z,19Z)) (PMID 22347399); TG(22:2(13Z,16Z)/16:0/O-18:0) (PMID 22347399); TG(22:2(13Z,16Z)/18:0/22:2(13Z,16Z)) (PMID 22347399); TG(22:2(13Z,16Z)/18:0/22:4(7Z,10Z,13Z,16Z)) (PMID 22347399); TG(22:2(13Z,16Z)/18:0/22:5(4Z,7Z,10Z,13Z,16Z)) (PMID 22347399); TG(22:2(13Z,16Z)/18:0/18:3(9Z,12Z,15Z)) (PMID 22347399); TG(22:2(13Z,16Z)/18:0/18:4(6Z,9Z,12Z,15Z)) (PMID 22347399); TG(22:2(13Z,16Z)/18:0/20:4(8Z,11Z,14Z,17Z)) (PMID 22347399); TG(22:2(13Z,16Z)/18:0/20:5(5Z,8Z,11Z,14Z,17Z)) (PMID 22347399); TG(22:2(13Z,16Z)/18:0/22:5(7Z,10Z,13Z,16Z,19Z)) (PMID 22347399); TG(22:2(13Z,16Z)/18:0/22:6(4Z,7Z,10Z,13Z,16Z,19Z)) (PMID 22347399); TG(22:2(13Z,16Z)/18:0/O-18:0) (PMID 22347399); TG(22:2(13Z,16Z)/20:0/22:2(13Z,16Z)) (PMID 22347399); TG(22:2(13Z,16Z)/20:0/22:4(7Z,10Z,13Z,16Z)) (PMID 22347399); TG(22:2(13Z,16Z)/20:0/22:5(4Z,7Z,10Z,13Z,16Z)) (PMID 22347399); TG(22:2(13Z,16Z)/20:0/18:3(9Z,12Z,15Z)) (PMID 22347399); TG(22:2(13Z,16Z)/20:0/18:4(6Z,9Z,12Z,15Z)) (PMID 22347399); TG(22:2(13Z,16Z)/20:0/20:4(8Z,11Z,14Z,17Z)) (PMID 22347399); TG(22:2(13Z,16Z)/20:0/20:5(5Z,8Z,11Z,14Z,17Z)) (PMID 22347399); TG(22:2(13Z,16Z)/20:0/22:5(7Z,10Z,13Z,16Z,19Z)) (PMID 22347399); TG(22:2(13Z,16Z)/20:0/22:6(4Z,7Z,10Z,13Z,16Z,19Z)) (PMID 22347399); TG(22:2(13Z,16Z)/20:0/O-18:0) (PMID 22347399); TG(22:2(13Z,16Z)/22:0/22:2(13Z,16Z)) (PMID 22347399); TG(22:2(13Z,16Z)/22:0/22:4(7Z,10Z,13Z,16Z)) (PMID 22347399); TG(22:2(13Z,16Z)/22:0/22:5(4Z,7Z,10Z,13Z,16Z)) (PMID 22347399); TG(22:2(13Z,16Z)/22:0/18:3(9Z,12Z,15Z)) (PMID 22347399); TG(22:2(13Z,16Z)/22:0/18:4(6Z,9Z,12Z,15Z)) (PMID 22347399); TG(22:2(13Z,16Z)/22:0/20:4(8Z,11Z,14Z,17Z)) (PMID 22347399); TG(22:2(13Z,16Z)/22:0/20:5(5Z,8Z,11Z,14Z,17Z)) (PMID 22347399); TG(22:2(13Z,16Z)/22:0/22:5(7Z,10Z,13Z,16Z,19Z)) (PMID 22347399); TG(22:2(13Z,16Z)/22:0/22:6(4Z,7Z,10Z,13Z,16Z,19Z)) (PMID 22347399); TG(22:2(13Z,16Z)/22:0/O-18:0) (PMID 22347399); TG(22:2(13Z,16Z)/24:0/22:2(13Z,16Z)) (PMID 22347399); TG(22:2(13Z,16Z)/24:0/22:4(7Z,10Z,13Z,16Z)) (PMID 22347399); TG(22:2(13Z,16Z)/24:0/22:5(4Z,7Z,10Z,13Z,16Z)) (PMID 22347399); TG(22:2(13Z,16Z)/24:0/18:3(9Z,12Z,15Z)) (PMID 22347399); TG(22:2(13Z,16Z)/24:0/18:4(6Z,9Z,12Z,15Z)) (PMID 22347399); TG(22:2(13Z,16Z)/24:0/20:4(8Z,11Z,14Z,17Z)) (PMID 22347399); TG(22:2(13Z,16Z)/24:0/20:5(5Z,8Z,11Z,14Z,17Z)) (PMID 22347399); TG(22:2(13Z,16Z)/24:0/22:5(7Z,10Z,13Z,16Z,19Z)) (PMID 22347399); TG(22:2(13Z,16Z)/24:0/22:6(4Z,7Z,10Z,13Z,16Z,19Z)) (PMID 22347399); TG(22:2(13Z,16Z)/24:0/O-18:0) (PMID 22347399); TG(22:2(13Z,16Z)/14:1(9Z)/22:2(13Z,16Z)) (PMID 22347399); TG(22:2(13Z,16Z)/14:1(9Z)/22:4(7Z,10Z,13Z,16Z)) (PMID 22347399); TG(22:2(13Z,16Z)/14:1(9Z)/22:5(4Z,7Z,10Z,13Z,16Z)) (PMID 22347399); TG(22:2(13Z,16Z)/14:1(9Z)/18:3(9Z,12Z,15Z)) (PMID 22347399); TG(22:2(13Z,16Z)/14:1(9Z)/18:4(6Z,9Z,12Z,15Z)) (PMID 22347399); TG(22:2(13Z,16Z)/14:1(9Z)/20:4(8Z,11Z,14Z,17Z)) (PMID 22347399); TG(22:2(13Z,16Z)/14:1(9Z)/20:5(5Z,8Z,11Z,14Z,17Z)) (PMID 22347399); TG(22:2(13Z,16Z)/14:1(9Z)/22:5(7Z,10Z,13Z,16Z,19Z)) (PMID 22347399); TG(22:2(13Z,16Z)/14:1(9Z)/22:6(4Z,7Z,10Z,13Z,16Z,19Z)) (PMID 22347399); TG(22:2(13Z,16Z)/14:1(9Z)/O-18:0) (PMID 22347399); TG(22:2(13Z,16Z)/16:1(9Z)/22:2(13Z,16Z)) (PMID 22347399); TG(22:2(13Z,16Z)/16:1(9Z)/22:4(7Z,10Z,13Z,16Z)) (PMID 22347399); TG(22:2(13Z,16Z)/16:1(9Z)/22:5(4Z,7Z,10Z,13Z,16Z)) (PMID 22347399); TG(22:2(13Z,16Z)/16:1(9Z)/18:3(9Z,12Z,15Z)) (PMID 22347399); TG(22:2(13Z,16Z)/16:1(9Z)/18:4(6Z,9Z,12Z,15Z)) (PMID 22347399); TG(22:2(13Z,16Z)/16:1(9Z)/20:4(8Z,11Z,14Z,17Z)) (PMID 22347399); TG(22:2(13Z,16Z)/16:1(9Z)/20:5(5Z,8Z,11Z,14Z,17Z)) (PMID 22347399); TG(22:2(13Z,16Z)/16:1(9Z)/22:5(7Z,10Z,13Z,16Z,19Z)) (PMID 22347399); TG(22:2(13Z,16Z)/16:1(9Z)/22:6(4Z,7Z,10Z,13Z,16Z,19Z)) (PMID 22347399); TG(22:2(13Z,16Z)/16:1(9Z)/O-18:0) (PMID 22347399); TG(22:2(13Z,16Z)/18:1(11Z)/22:2(13Z,16Z)) (PMID 22347399); TG(22:2(13Z,16Z)/18:1(11Z)/22:4(7Z,10Z,13Z,16Z)) (PMID 22347399); TG(22:2(13Z,16Z)/18:1(11Z)/22:5(4Z,7Z,10Z,13Z,16Z)) (PMID 22347399); TG(22:2(13Z,16Z)/18:1(11Z)/18:3(9Z,12Z,15Z)) (PMID 22347399); TG(22:2(13Z,16Z)/18:1(11Z)/18:4(6Z,9Z,12Z,15Z)) (PMID 22347399); TG(22:2(13Z,16Z)/18:1(11Z)/20:4(8Z,11Z,14Z,17Z)) (PMID 22347399); TG(22:2(13Z,16Z)/18:1(11Z)/20:5(5Z,8Z,11Z,14Z,17Z)) (PMID 22347399); TG(22:2(13Z,16Z)/18:1(11Z)/22:5(7Z,10Z,13Z,16Z,19Z)) (PMID 22347399); TG(22:2(13Z,16Z)/18:1(11Z)/22:6(4Z,7Z,10Z,13Z,16Z,19Z)) (PMID 22347399); TG(22:2(13Z,16Z)/18:1(11Z)/O-18:0) (PMID 22347399); TG(22:2(13Z,16Z)/18:1(9Z)/22:2(13Z,16Z)) (PMID 22347399); TG(22:2(13Z,16Z)/18:1(9Z)/22:4(7Z,10Z,13Z,16Z)) (PMID 22347399); TG(22:2(13Z,16Z)/18:1(9Z)/22:5(4Z,7Z,10Z,13Z,16Z)) (PMID 22347399); TG(22:2(13Z,16Z)/18:1(9Z)/18:3(9Z,12Z,15Z)) (PMID 22347399); TG(22:2(13Z,16Z)/18:1(9Z)/18:4(6Z,9Z,12Z,15Z)) (PMID 22347399); TG(22:2(13Z,16Z)/18:1(9Z)/20:4(8Z,11Z,14Z,17Z)) (PMID 22347399); TG(22:2(13Z,16Z)/18:1(9Z)/20:5(5Z,8Z,11Z,14Z,17Z)) (PMID 22347399); TG(22:2(13Z,16Z)/18:1(9Z)/22:5(7Z,10Z,13Z,16Z,19Z)) (PMID 22347399); TG(22:2(13Z,16Z)/18:1(9Z)/22:6(4Z,7Z,10Z,13Z,16Z,19Z)) (PMID 22347399); TG(22:2(13Z,16Z)/18:1(9Z)/O-18:0) (PMID 22347399); TG(22:2(13Z,16Z)/20:1(11Z)/22:2(13Z,16Z)) (PMID 22347399); TG(22:2(13Z,16Z)/20:1(11Z)/22:4(7Z,10Z,13Z,16Z)) (PMID 22347399); TG(22:2(13Z,16Z)/20:1(11Z)/22:5(4Z,7Z,10Z,13Z,16Z)) (PMID 22347399); TG(22:2(13Z,16Z)/20:1(11Z)/18:3(9Z,12Z,15Z)) (PMID 22347399); TG(22:2(13Z,16Z)/20:1(11Z)/18:4(6Z,9Z,12Z,15Z)) (PMID 22347399); TG(22:2(13Z,16Z)/20:1(11Z)/20:4(8Z,11Z,14Z,17Z)) (PMID 22347399); TG(22:2(13Z,16Z)/20:1(11Z)/20:5(5Z,8Z,11Z,14Z,17Z)) (PMID 22347399); TG(22:2(13Z,16Z)/20:1(11Z)/22:5(7Z,10Z,13Z,16Z,19Z)) (PMID 22347399); TG(22:2(13Z,16Z)/20:1(11Z)/22:6(4Z,7Z,10Z,13Z,16Z,19Z)) (PMID 22347399); TG(22:2(13Z,16Z)/20:1(11Z)/O-18:0) (PMID 22347399); TG(22:2(13Z,16Z)/20:3(5Z,8Z,11Z)/22:2(13Z,16Z)) (PMID 22347399); TG(22:2(13Z,16Z)/20:3(5Z,8Z,11Z)/22:4(7Z,10Z,13Z,16Z)) (PMID 22347399); TG(22:2(13Z,16Z)/20:3(5Z,8Z,11Z)/22:5(4Z,7Z,10Z,13Z,16Z)) (PMID 22347399); TG(22:2(13Z,16Z)/20:3(5Z,8Z,11Z)/18:3(9Z,12Z,15Z)) (PMID 22347399); TG(22:2(13Z,16Z)/20:3(5Z,8Z,11Z)/18:4(6Z,9Z,12Z,15Z)) (PMID 22347399); TG(22:2(13Z,16Z)/20:3(5Z,8Z,11Z)/20:4(8Z,11Z,14Z,17Z)) (PMID 22347399); TG(22:2(13Z,16Z)/20:3(5Z,8Z,11Z)/20:5(5Z,8Z,11Z,14Z,17Z)) (PMID 22347399); TG(22:2(13Z,16Z)/20:3(5Z,8Z,11Z)/22:5(7Z,10Z,13Z,16Z,19Z)) (PMID 22347399); TG(22:2(13Z,16Z)/20:3(5Z,8Z,11Z)/22:6(4Z,7Z,10Z,13Z,16Z,19Z)) (PMID 22347399); TG(22:2(13Z,16Z)/20:3(5Z,8Z,11Z)/O-18:0) (PMID 22347399); TG(22:2(13Z,16Z)/22:1(13Z)/22:2(13Z,16Z)) (PMID 22347399); TG(22:2(13Z,16Z)/22:1(13Z)/22:4(7Z,10Z,13Z,16Z)) (PMID 22347399); TG(22:2(13Z,16Z)/22:1(13Z)/22:5(4Z,7Z,10Z,13Z,16Z)) (PMID 22347399); TG(22:2(13Z,16Z)/22:1(13Z)/18:3(9Z,12Z,15Z)) (PMID 22347399); TG(22:2(13Z,16Z)/22:1(13Z)/18:4(6Z,9Z,12Z,15Z)) (PMID 22347399); TG(22:2(13Z,16Z)/22:1(13Z)/20:4(8Z,11Z,14Z,17Z)) (PMID 22347399); TG(22:2(13Z,16Z)/22:1(13Z)/20:5(5Z,8Z,11Z,14Z,17Z)) (PMID 22347399); TG(22:2(13Z,16Z)/22:1(13Z)/22:5(7Z,10Z,13Z,16Z,19Z)) (PMID 22347399); TG(22:2(13Z,16Z)/22:1(13Z)/22:6(4Z,7Z,10Z,13Z,16Z,19Z)) (PMID 22347399); TG(22:2(13Z,16Z)/22:1(13Z)/O-18:0) (PMID 22347399); TG(22:2(13Z,16Z)/24:1(15Z)/22:2(13Z,16Z)) (PMID 22347399); TG(22:2(13Z,16Z)/24:1(15Z)/22:4(7Z,10Z,13Z,16Z)) (PMID 22347399); TG(22:2(13Z,16Z)/24:1(15Z)/22:5(4Z,7Z,10Z,13Z,16Z)) (PMID 22347399); TG(22:2(13Z,16Z)/24:1(15Z)/18:3(9Z,12Z,15Z)) (PMID 22347399); TG(22:2(13Z,16Z)/24:1(15Z)/18:4(6Z,9Z,12Z,15Z)) (PMID 22347399); TG(22:2(13Z,16Z)/24:1(15Z)/20:4(8Z,11Z,14Z,17Z)) (PMID 22347399); TG(22:2(13Z,16Z)/24:1(15Z)/20:5(5Z,8Z,11Z,14Z,17Z)) (PMID 22347399); TG(22:2(13Z,16Z)/24:1(15Z)/22:5(7Z,10Z,13Z,16Z,19Z)) (PMID 22347399); TG(22:2(13Z,16Z)/24:1(15Z)/22:6(4Z,7Z,10Z,13Z,16Z,19Z)) (PMID 22347399); TG(22:2(13Z,16Z)/24:1(15Z)/O-18:0) (PMID 22347399); TG(22:2(13Z,16Z)/18:2(9Z,12Z)/22:2(13Z,16Z)) (PMID 22347399); TG(22:2(13Z,16Z)/18:2(9Z,12Z)/22:4(7Z,10Z,13Z,16Z)) (PMID 22347399); TG(22:2(13Z,16Z)/18:2(9Z,12Z)/22:5(4Z,7Z,10Z,13Z,16Z)) (PMID 22347399); TG(22:2(13Z,16Z)/18:2(9Z,12Z)/18:3(9Z,12Z,15Z)) (PMID 22347399); TG(22:2(13Z,16Z)/18:2(9Z,12Z)/18:4(6Z,9Z,12Z,15Z)) (PMID 22347399); TG(22:2(13Z,16Z)/18:2(9Z,12Z)/20:4(8Z,11Z,14Z,17Z)) (PMID 22347399); TG(22:2(13Z,16Z)/18:2(9Z,12Z)/20:5(5Z,8Z,11Z,14Z,17Z)) (PMID 22347399); TG(22:2(13Z,16Z)/18:2(9Z,12Z)/22:5(7Z,10Z,13Z,16Z,19Z)) (PMID 22347399); TG(22:2(13Z,16Z)/18:2(9Z,12Z)/22:6(4Z,7Z,10Z,13Z,16Z,19Z)) (PMID 22347399); TG(22:2(13Z,16Z)/18:2(9Z,12Z)/O-18:0) (PMID 22347399); TG(22:2(13Z,16Z)/18:3(6Z,9Z,12Z)/22:2(13Z,16Z)) (PMID 22347399); TG(22:2(13Z,16Z)/18:3(6Z,9Z,12Z)/22:4(7Z,10Z,13Z,16Z)) (PMID 22347399); TG(22:2(13Z,16Z)/18:3(6Z,9Z,12Z)/22:5(4Z,7Z,10Z,13Z,16Z)) (PMID 22347399); TG(22:2(13Z,16Z)/18:3(6Z,9Z,12Z)/18:3(9Z,12Z,15Z)) (PMID 22347399); TG(22:2(13Z,16Z)/18:3(6Z,9Z,12Z)/18:4(6Z,9Z,12Z,15Z)) (PMID 22347399); TG(22:2(13Z,16Z)/18:3(6Z,9Z,12Z)/20:4(8Z,11Z,14Z,17Z)) (PMID 22347399); TG(22:2(13Z,16Z)/18:3(6Z,9Z,12Z)/20:5(5Z,8Z,11Z,14Z,17Z)) (PMID 22347399); TG(22:2(13Z,16Z)/18:3(6Z,9Z,12Z)/22:5(7Z,10Z,13Z,16Z,19Z)) (PMID 22347399); TG(22:2(13Z,16Z)/18:3(6Z,9Z,12Z)/22:6(4Z,7Z,10Z,13Z,16Z,19Z)) (PMID 22347399); TG(22:2(13Z,16Z)/18:3(6Z,9Z,12Z)/O-18:0) (PMID 22347399); TG(22:2(13Z,16Z)/20:2n6/22:2(13Z,16Z)) (PMID 22347399); TG(22:2(13Z,16Z)/20:2n6/22:4(7Z,10Z,13Z,16Z)) (PMID 22347399); TG(22:2(13Z,16Z)/20:2n6/22:5(4Z,7Z,10Z,13Z,16Z)) (PMID 22347399); TG(22:2(13Z,16Z)/20:2n6/18:3(9Z,12Z,15Z)) (PMID 22347399); TG(22:2(13Z,16Z)/20:2n6/18:4(6Z,9Z,12Z,15Z)) (PMID 22347399); TG(22:2(13Z,16Z)/20:2n6/20:4(8Z,11Z,14Z,17Z)) (PMID 22347399); TG(22:2(13Z,16Z)/20:2n6/20:5(5Z,8Z,11Z,14Z,17Z)) (PMID 22347399); TG(22:2(13Z,16Z)/20:2n6/22:5(7Z,10Z,13Z,16Z,19Z)) (PMID 22347399); TG(22:2(13Z,16Z)/20:2n6/22:6(4Z,7Z,10Z,13Z,16Z,19Z)) (PMID 22347399); TG(22:2(13Z,16Z)/20:2n6/O-18:0) (PMID 22347399); TG(22:2(13Z,16Z)/20:3n6/22:2(13Z,16Z)) (PMID 22347399); TG(22:2(13Z,16Z)/20:3n6/22:4(7Z,10Z,13Z,16Z)) (PMID 22347399); TG(22:2(13Z,16Z)/20:3n6/22:5(4Z,7Z,10Z,13Z,16Z)) (PMID 22347399); TG(22:2(13Z,16Z)/20:3n6/18:3(9Z,12Z,15Z)) (PMID 22347399); TG(22:2(13Z,16Z)/20:3n6/18:4(6Z,9Z,12Z,15Z)) (PMID 22347399); TG(22:2(13Z,16Z)/20:3n6/20:4(8Z,11Z,14Z,17Z)) (PMID 22347399); TG(22:2(13Z,16Z)/20:3n6/20:5(5Z,8Z,11Z,14Z,17Z)) (PMID 22347399); TG(22:2(13Z,16Z)/20:3n6/22:5(7Z,10Z,13Z,16Z,19Z)) (PMID 22347399); TG(22:2(13Z,16Z)/20:3n6/22:6(4Z,7Z,10Z,13Z,16Z,19Z)) (PMID 22347399); TG(22:2(13Z,16Z)/20:3n6/O-18:0) (PMID 22347399); TG(22:2(13Z,16Z)/20:4(5Z,8Z,11Z,14Z)/22:2(13Z,16Z)) (PMID 22347399); TG(22:2(13Z,16Z)/20:4(5Z,8Z,11Z,14Z)/22:4(7Z,10Z,13Z,16Z)) (PMID 22347399); TG(22:2(13Z,16Z)/20:4(5Z,8Z,11Z,14Z)/22:5(4Z,7Z,10Z,13Z,16Z)) (PMID 22347399); TG(22:2(13Z,16Z)/20:4(5Z,8Z,11Z,14Z)/18:3(9Z,12Z,15Z)) (PMID 22347399); TG(22:2(13Z,16Z)/20:4(5Z,8Z,11Z,14Z)/18:4(6Z,9Z,12Z,15Z)) (PMID 22347399); TG(22:2(13Z,16Z)/20:4(5Z,8Z,11Z,14Z)/20:4(8Z,11Z,14Z,17Z)) (PMID 22347399); TG(22:2(13Z,16Z)/20:4(5Z,8Z,11Z,14Z)/20:5(5Z,8Z,11Z,14Z,17Z)) (PMID 22347399); TG(22:2(13Z,16Z)/20:4(5Z,8Z,11Z,14Z)/22:5(7Z,10Z,13Z,16Z,19Z)) (PMID 22347399); TG(22:2(13Z,16Z)/20:4(5Z,8Z,11Z,14Z)/22:6(4Z,7Z,10Z,13Z,16Z,19Z)) (PMID 22347399); TG(22:2(13Z,16Z)/20:4(5Z,8Z,11Z,14Z)/O-18:0) (PMID 22347399); TG(22:2(13Z,16Z)/22:2(13Z,16Z)/22:2(13Z,16Z)) (PMID 22347399); TG(22:2(13Z,16Z)/22:2(13Z,16Z)/22:4(7Z,10Z,13Z,16Z)) (PMID 22347399); TG(22:2(13Z,16Z)/22:2(13Z,16Z)/22:5(4Z,7Z,10Z,13Z,16Z)) (PMID 22347399); TG(22:2(13Z,16Z)/22:2(13Z,16Z)/18:3(9Z,12Z,15Z)) (PMID 22347399); TG(22:2(13Z,16Z)/22:2(13Z,16Z)/18:4(6Z,9Z,12Z,15Z)) (PMID 22347399); TG(22:2(13Z,16Z)/22:2(13Z,16Z)/20:4(8Z,11Z,14Z,17Z)) (PMID 22347399); TG(22:2(13Z,16Z)/22:2(13Z,16Z)/20:5(5Z,8Z,11Z,14Z,17Z)) (PMID 22347399); TG(22:2(13Z,16Z)/22:2(13Z,16Z)/22:5(7Z,10Z,13Z,16Z,19Z)) (PMID 22347399); TG(22:2(13Z,16Z)/22:2(13Z,16Z)/22:6(4Z,7Z,10Z,13Z,16Z,19Z)) (PMID 22347399); TG(22:2(13Z,16Z)/22:2(13Z,16Z)/O-18:0) (PMID 22347399); TG(22:2(13Z,16Z)/22:4(7Z,10Z,13Z,16Z)/22:2(13Z,16Z)) (PMID 22347399); TG(22:2(13Z,16Z)/22:4(7Z,10Z,13Z,16Z)/22:4(7Z,10Z,13Z,16Z)) (PMID 22347399); TG(22:2(13Z,16Z)/22:4(7Z,10Z,13Z,16Z)/22:5(4Z,7Z,10Z,13Z,16Z)) (PMID 22347399)